# Phosphatidylcholine Biosynthesis PC(24:0/15:0) (SMP0166774, PW168443)

Organism: Rattus norvegicus
Category: Metabolite Pathway / Metabolic
Propagated by homology from PW015871

## Reactions among these elements
1. Ethanolamine + Adenosine triphosphate => O-Phosphoethanolamine + Adenosine diphosphate + Hydrogen Ion; enzyme: Choline/ethanolamine kinase (Chka)
2. Cytidine triphosphate + O-Phosphoethanolamine => Pyrophosphate + CDP-ethanolamine; enzyme: Ethanolamine-phosphate cytidylyltransferase (Pcyt2)
3. CDP-ethanolamine + DG(24:0/15:0/0:0) => Cytidine monophosphate + PE(24:0/15:0); enzyme: Choline/ethanolaminephosphotransferase
4. S-Adenosylmethionine + PE(24:0/15:0) => S-Adenosylhomocysteine + PE-NMe(24:0/15:0); enzyme: Phosphatidylethanolamine N-methyltransferase
5. PE-NMe(24:0/15:0) + S-Adenosylmethionine => PE-NMe2(24:0/15:0) + S-Adenosylhomocysteine; enzyme: Phosphatidylethanolamine N-methyltransferase
6. S-Adenosylmethionine + PE-NMe2(24:0/15:0) => S-Adenosylhomocysteine + PC(24:0/15:0); enzyme: Phosphatidylethanolamine N-methyltransferase
7. Choline + Adenosine triphosphate => Phosphorylcholine + Adenosine diphosphate; enzyme: Choline/ethanolamine kinase (Chka)
8. Phosphorylcholine + Cytidine triphosphate + Hydrogen Ion => CDP-Choline + Pyrophosphate; enzyme: Choline-phosphate cytidylyltransferase (Pcyt1a)
9. CDP-Choline + DG(24:0/15:0/0:0) => Cytidine monophosphate + Hydrogen Ion + PC(24:0/15:0); enzyme: Choline/ethanolaminephosphotransferase
10. Phosphorylcholine => CDP-Choline; enzyme: Choline-phosphate cytidylyltransferase A (Pcyt2)
11. PS(24:0/15:0) => PE(24:0/15:0) + Carbon dioxide; enzyme: Phosphatidylserine decarboxylase

## Proteins
Ethanolamine-phosphate cytidylyltransferase (Pcyt2, Q6AZ30); Ethanolamine-phosphate cytidylyltransferase (Pcyt2, O88637); Phosphatidylethanolamine N-methyltransferase (Pemt, Q08388); Phosphatidylethanolamine N-methyltransferase (Pemt, Q5BK89); Choline-phosphate cytidylyltransferase; Choline/ethanolamine kinase; Choline/EthanolaminePhosphoTransferase

## Genes in the diagram
Pcyt1b, Etnk2, Selenoi, Pisd

## Metabolites
Adenosine diphosphate; Adenosine triphosphate; Carbon dioxide; CDP-Choline; CDP-ethanolamine; Choline; Cytidine monophosphate; Cytidine triphosphate; DG(24:0/15:0/0:0); Ethanolamine; Hydrogen Ion; O-Phosphoethanolamine; PC(24:0/15:0); PE(24:0/15:0); PE-NMe(24:0/15:0); PE-NMe2(24:0/15:0); Phosphorylcholine; PS(24:0/15:0); Pyrophosphate; S-Adenosylhomocysteine; S-Adenosylmethionine

## Summary
Phosphatidylcholines (PC) are a class of phospholipids that incorporate a phosphocholine headgroup into a diacylglycerol backbone. They are the most abundant phospholipid in eukaryotic cell membranes and has both structural and signalling roles. In eukaryotes, there exist two phosphatidylcholine biosynthesis pathways: the Kennedy pathway and the methylation pathway. The Kennedy pathway begins with the direct phosphorylation of free choline into phosphocholine followed by conversion into CDP-choline and subsequently phosphatidylcholine. It is the major synthesis route in animals. The methylation pathway involves the 3 successive methylations of phosphatidylethanolamine to form phosphatidylcholine. The first reaction of the Kennedy pathway involves the cytosol-localized enzyme choline/ethanolamine kinase catalyzing the conversion of choline into phosphocholine. Second, choline-phosphate cytidylyltransferase, localized to the endoplasmic reticulum membrane, catalyzes the conversion of phosphocholine to CDP-choline. Last, choline/ethanolaminephosphotransferase catalyzes phosphatidylcholine biosynthesis from CDP-choline. It requires either magnesium or manganese ions as cofactors. A parallel Kennedy pathway forms phosphatidylethanolamine from ethanolamine - the only difference being a different enzyme, ethanolamine-phosphate cytidylyltransferase, catalyzing the second step. Phosphatidylethanolamine is also synthesized from phosphatidylserine in the mitochondrial membrane by phosphatidylserine decarboxylase. Phosphatidylethanolamine funnels into the methylation pathway in which phosphatidylethanolamine N-methyltransferase (PEMT) then catalyzes three sequential N-methylation steps to convert phosphatidylethanolamine to phosphatidylcholine. PEMT uses S-adenosyl-L-methionine as a methyl donor.

## References
PMID 10493918, PMID 15489334, PMID 22673903, PMID 15057822, PMID 15632090